# Biosynthesis of amino acids - Acetobacter pasteurianus IFO 3283-22
KEGG pathway apq01230
Organism: Acetobacter pasteurianus IFO 3283-22 (Prokaryotes > Bacteria > Alphaproteobacteria > Acetobacter)
Projected from a reference pathway through KEGG orthologs, so not all of it need apply to this organism.
Class: Pathway map

[Valine/isoleucine biosynthesis, pyruvate => valine / 2-oxobutanoate => isoleucine (module M00019, complete in this genome)]
1. Pyruvate => (S)-2-Acetolactate. (S)-2-Acetolactate + CO2 <=> 2 Pyruvate (R00226, EC 2.2.1.6). Catalysed by acetolactate synthase I/II/III large subunit: APA22_03810, APA22_19270; acetolactate synthase I/III small subunit: APA22_19260.
2. (S)-2-Acetolactate <=> 3-Hydroxy-3-methyl-2-oxobutanoic acid (R05071, EC 1.1.1.86). Catalysed by ketol-acid reductoisomerase: APA22_19250.
3. 3-Hydroxy-3-methyl-2-oxobutanoic acid => (R)-2,3-Dihydroxy-3-methylbutanoate. (R)-2,3-Dihydroxy-3-methylbutanoate + NADP+ <=> 3-Hydroxy-3-methyl-2-oxobutanoic acid + NADPH + H+ (R04440, EC 1.1.1.86). Catalysed by ketol-acid reductoisomerase: APA22_19250.
Alternative to steps 2-3: (S)-2-Acetolactate => (R)-2,3-Dihydroxy-3-methylbutanoate. (R)-2,3-Dihydroxy-3-methylbutanoate + NADP+ <=> (S)-2-Acetolactate + NADPH + H+ (R04439, EC 1.1.1.86). Catalysed by ketol-acid reductoisomerase: APA22_19250.
4. (R)-2,3-Dihydroxy-3-methylbutanoate => 3-Methyl-2-oxobutanoic acid. (R)-2,3-Dihydroxy-3-methylbutanoate <=> 3-Methyl-2-oxobutanoic acid + H2O (R04441, EC 4.2.1.9). Catalysed by dihydroxy-acid dehydratase: APA22_24800.
5. 3-Methyl-2-oxobutanoic acid <=> L-Valine. L-Valine + 2-Oxoglutarate <=> 3-Methyl-2-oxobutanoic acid + L-Glutamate (R01214, EC 2.6.1.42). Catalysed by branched-chain amino acid aminotransferase: APA22_19460, APA22_21420.
6. New starting compound: 2-Oxobutanoate => (S)-2-Aceto-2-hydroxybutanoate. Pyruvate + 2-Oxobutanoate <=> (S)-2-Aceto-2-hydroxybutanoate + CO2 (R08648, EC 2.2.1.6). Catalysed by acetolactate synthase I/II/III large subunit: APA22_03810, APA22_19270; acetolactate synthase I/III small subunit: APA22_19260.
7. (S)-2-Aceto-2-hydroxybutanoate <=> (R)-3-Hydroxy-3-methyl-2-oxopentanoate (R05069, EC 1.1.1.86). Catalysed by ketol-acid reductoisomerase: APA22_19250.
8. (R)-3-Hydroxy-3-methyl-2-oxopentanoate => (R)-2,3-Dihydroxy-3-methylpentanoate. (R)-2,3-Dihydroxy-3-methylpentanoate + NADP+ <=> (R)-3-Hydroxy-3-methyl-2-oxopentanoate + NADPH + H+ (R05068, EC 1.1.1.86). Catalysed by ketol-acid reductoisomerase: APA22_19250.
9. (R)-2,3-Dihydroxy-3-methylpentanoate => (S)-3-Methyl-2-oxopentanoic acid. (R)-2,3-Dihydroxy-3-methylpentanoate <=> (S)-3-Methyl-2-oxopentanoic acid + H2O (R05070, EC 4.2.1.9). Catalysed by dihydroxy-acid dehydratase: APA22_24800.
10. (S)-3-Methyl-2-oxopentanoic acid <=> L-Isoleucine. L-Isoleucine + 2-Oxoglutarate <=> (S)-3-Methyl-2-oxopentanoic acid + L-Glutamate (R02199, EC 2.6.1.42). Catalysed by branched-chain amino acid aminotransferase: APA22_19460, APA22_21420.

[Lysine biosynthesis, succinyl-DAP pathway, aspartate => lysine (module M00016, complete in this genome)]
1. L-Aspartate => 4-Phospho-L-aspartate. ATP + L-Aspartate <=> ADP + 4-Phospho-L-aspartate (R00480, EC 2.7.2.4). Catalysed by aspartate kinase: APA22_11270.
2. 4-Phospho-L-aspartate => L-Aspartate 4-semialdehyde. L-Aspartate 4-semialdehyde + Orthophosphate + NADP+ <=> 4-Phospho-L-aspartate + NADPH + H+ (R02291, EC 1.2.1.11). Catalysed by aspartate-semialdehyde dehydrogenase: APA22_00300.
3. L-Aspartate 4-semialdehyde => (2S,4S)-4-Hydroxy-2,3,4,5-tetrahydrodipicolinate. L-Aspartate 4-semialdehyde + Pyruvate <=> (2S,4S)-4-Hydroxy-2,3,4,5-tetrahydrodipicolinate + H2O (R10147, EC 4.3.3.7). Catalysed by 4-hydroxy-tetrahydrodipicolinate synthase: APA22_11860.
4. (2S,4S)-4-Hydroxy-2,3,4,5-tetrahydrodipicolinate => 2,3,4,5-Tetrahydrodipicolinate. 2,3,4,5-Tetrahydrodipicolinate + NAD+ + H2O <=> (2S,4S)-4-Hydroxy-2,3,4,5-tetrahydrodipicolinate + NADH + H+ (R04198, EC 1.17.1.8). Catalysed by 4-hydroxy-tetrahydrodipicolinate reductase: APA22_02920. Alternatively: 2,3,4,5-Tetrahydrodipicolinate + NADP+ + H2O <=> (2S,4S)-4-Hydroxy-2,3,4,5-tetrahydrodipicolinate + NADPH + H+ (R04199, EC 1.17.1.8). Catalysed by 4-hydroxy-tetrahydrodipicolinate reductase: APA22_02920.
5. 2,3,4,5-Tetrahydrodipicolinate => N-Succinyl-2-L-amino-6-oxoheptanedioate. Succinyl-CoA + 2,3,4,5-Tetrahydrodipicolinate + H2O <=> CoA + N-Succinyl-2-L-amino-6-oxoheptanedioate (R04365, EC 2.3.1.117). Catalysed by 2,3,4,5-tetrahydropyridine-2,6-dicarboxylate N-succinyltransferase: APA22_06690.
6. N-Succinyl-2-L-amino-6-oxoheptanedioate => N-Succinyl-LL-2,6-diaminoheptanedioate. N-Succinyl-LL-2,6-diaminoheptanedioate + 2-Oxoglutarate <=> N-Succinyl-2-L-amino-6-oxoheptanedioate + L-Glutamate (R04475, EC 2.6.1.17). Catalysed by acetylornithine/N-succinyldiaminopimelate aminotransferase: APA22_07300; N-succinyldiaminopimelate aminotransferase: APA22_06290.
7. N-Succinyl-LL-2,6-diaminoheptanedioate => LL-2,6-Diaminoheptanedioate. N-Succinyl-LL-2,6-diaminoheptanedioate + H2O <=> Succinate + LL-2,6-Diaminoheptanedioate (R02734, EC 3.5.1.18). Catalysed by succinyl-diaminopimelate desuccinylase: APA22_06700.
8. LL-2,6-Diaminoheptanedioate <=> meso-2,6-Diaminoheptanedioate (R02735, EC 5.1.1.7). Catalysed by diaminopimelate epimerase: APA22_24660.
9. meso-2,6-Diaminoheptanedioate => L-Lysine. meso-2,6-Diaminoheptanedioate <=> L-Lysine + CO2 (R00451, EC 4.1.1.20). Catalysed by diaminopimelate decarboxylase: APA22_08630.

[Histidine biosynthesis, PRPP => histidine (module M00026, complete in this genome)]
1. 5-Phospho-alpha-D-ribose 1-diphosphate => 1-(5-Phospho-D-ribosyl)-ATP. 1-(5-Phospho-D-ribosyl)-ATP + Diphosphate <=> ATP + 5-Phospho-alpha-D-ribose 1-diphosphate (R01071, EC 2.4.2.17). Catalysed by ATP phosphoribosyltransferase: APA22_19880; ATP phosphoribosyltransferase regulatory subunit: APA22_03150.
2. 1-(5-Phospho-D-ribosyl)-ATP => Phosphoribosyl-AMP. 1-(5-Phospho-D-ribosyl)-ATP + H2O <=> Phosphoribosyl-AMP + Diphosphate (R04035, EC 3.6.1.31). Catalysed by phosphoribosyl-ATP pyrophosphohydrolase: APA22_26560.
3. Phosphoribosyl-AMP => 5-(5-Phospho-D-ribosylaminoformimino)-1-(5-phosphoribosyl)-imidazole-4-carboxamide. Phosphoribosyl-AMP + H2O <=> 5-(5-Phospho-D-ribosylaminoformimino)-1-(5-phosphoribosyl)-imidazole-4-carboxamide (R04037, EC 3.5.4.19). Catalysed by phosphoribosyl-AMP cyclohydrolase: APA22_17380.
4. 5-(5-Phospho-D-ribosylaminoformimino)-1-(5-phosphoribosyl)-imidazole-4-carboxamide <=> N-(5'-Phospho-D-1'-ribulosylformimino)-5-amino-1-(5''-phospho-D-ribosyl)-4-imidazolecarboxamide (R04640, EC 5.3.1.16). Catalysed by phosphoribosylformimino-5-aminoimidazole carboxamide ribotide isomerase: hisA (APA22_26540).
5. N-(5'-Phospho-D-1'-ribulosylformimino)-5-amino-1-(5''-phospho-D-ribosyl)-4-imidazolecarboxamide => D-erythro-1-(Imidazol-4-yl)glycerol 3-phosphate. N-(5'-Phospho-D-1'-ribulosylformimino)-5-amino-1-(5''-phospho-D-ribosyl)-4-imidazolecarboxamide + L-Glutamine <=> D-erythro-1-(Imidazol-4-yl)glycerol 3-phosphate + 1-(5'-Phosphoribosyl)-5-amino-4-imidazolecarboxamide + L-Glutamate (R04558, EC 4.3.2.10). Catalysed by imidazole glycerol-phosphate synthase subunit HisF: hisF (APA22_26550); imidazole glycerol-phosphate synthase subunit HisH: APA22_26530.
6. D-erythro-1-(Imidazol-4-yl)glycerol 3-phosphate => 3-(Imidazol-4-yl)-2-oxopropyl phosphate. D-erythro-1-(Imidazol-4-yl)glycerol 3-phosphate <=> 3-(Imidazol-4-yl)-2-oxopropyl phosphate + H2O (R03457, EC 4.2.1.19). Catalysed by imidazoleglycerol-phosphate dehydratase: APA22_26520.
7. 3-(Imidazol-4-yl)-2-oxopropyl phosphate => L-Histidinol phosphate. L-Histidinol phosphate + 2-Oxoglutarate <=> 3-(Imidazol-4-yl)-2-oxopropyl phosphate + L-Glutamate (R03243, EC 2.6.1.9). Catalysed by histidinol-phosphate aminotransferase: APA22_23090.
8. L-Histidinol phosphate => L-Histidinol. L-Histidinol phosphate + H2O <=> L-Histidinol + Orthophosphate (R03013, EC 3.1.3.15). Catalysed by histidinol-phosphatase: APA22_11900.
9. L-Histidinol => L-Histidinal. L-Histidinol + NAD+ <=> L-Histidinal + NADH + H+ (R03012, EC 1.1.1.23). Catalysed by histidinol dehydrogenase: APA22_19890.
10. L-Histidinal => L-Histidine. L-Histidinal + H2O + NAD+ <=> L-Histidine + NADH + H+ (R01163, EC 1.1.1.23). Catalysed by histidinol dehydrogenase: APA22_19890.

[Shikimate pathway, phosphoenolpyruvate + erythrose-4P => chorismate (module M00022, complete in this genome)]
1. Phosphoenolpyruvate + D-Erythrose 4-phosphate => 2-Dehydro-3-deoxy-D-arabino-heptonate 7-phosphate. Phosphoenolpyruvate + D-Erythrose 4-phosphate + H2O <=> 2-Dehydro-3-deoxy-D-arabino-heptonate 7-phosphate + Orthophosphate (R01826, EC 2.5.1.54). Catalysed by 3-deoxy-7-phosphoheptulonate synthase: APA22_19150.
2. 2-Dehydro-3-deoxy-D-arabino-heptonate 7-phosphate => 3-Dehydroquinate. 2-Dehydro-3-deoxy-D-arabino-heptonate 7-phosphate <=> 3-Dehydroquinate + Orthophosphate (R03083, EC 4.2.3.4). Catalysed by shikimate kinase / 3-dehydroquinate synthase: APA22_07870.
3. 3-Dehydroquinate => 3-Dehydroshikimate. 3-Dehydroquinate <=> 3-Dehydroshikimate + H2O (R03084, EC 4.2.1.10). Catalysed by 3-dehydroquinate dehydratase II: APA22_25190.
4. 3-Dehydroshikimate => Shikimate. Shikimate + NADP+ <=> 3-Dehydroshikimate + NADPH + H+ (R02413, EC 1.1.1.25). Catalysed by shikimate dehydrogenase: APA22_08690.
5. Shikimate => Shikimate 3-phosphate. ATP + Shikimate <=> ADP + Shikimate 3-phosphate (R02412, EC 2.7.1.71). Catalysed by shikimate kinase / 3-dehydroquinate synthase: APA22_07870.
6. Shikimate 3-phosphate => 5-O-(1-Carboxyvinyl)-3-phosphoshikimate. Phosphoenolpyruvate + Shikimate 3-phosphate <=> Orthophosphate + 5-O-(1-Carboxyvinyl)-3-phosphoshikimate (R03460, EC 2.5.1.19). Catalysed by 3-phosphoshikimate 1-carboxyvinyltransferase: APA22_00580.
7. 5-O-(1-Carboxyvinyl)-3-phosphoshikimate => Chorismate. 5-O-(1-Carboxyvinyl)-3-phosphoshikimate <=> Chorismate + Orthophosphate (R01714, EC 4.2.3.5). Catalysed by chorismate synthase: APA22_11530.

[Tryptophan biosynthesis, chorismate => tryptophan (module M00023, complete in this genome)]
1. Chorismate => Anthranilate. Chorismate + Ammonia <=> Anthranilate + Pyruvate + H2O (R00985, EC 4.1.3.27). Catalysed by anthranilate synthase component I: APA22_12230; anthranilate synthase component II: APA22_12220. Alternatively: Chorismate + L-Glutamine <=> Anthranilate + Pyruvate + L-Glutamate (R00986, EC 4.1.3.27). Catalysed by anthranilate synthase component I: APA22_12230; anthranilate synthase component II: APA22_12220.
2. Anthranilate => N-(5-Phospho-D-ribosyl)anthranilate. N-(5-Phospho-D-ribosyl)anthranilate + Diphosphate <=> Anthranilate + 5-Phospho-alpha-D-ribose 1-diphosphate (R01073, EC 2.4.2.18). Catalysed by anthranilate phosphoribosyltransferase: APA22_12210.
3. N-(5-Phospho-D-ribosyl)anthranilate <=> 1-(2-Carboxyphenylamino)-1-deoxy-D-ribulose 5-phosphate (R03509, EC 5.3.1.24). Catalysed by phosphoribosylanthranilate isomerase: APA22_21730.
4. 1-(2-Carboxyphenylamino)-1-deoxy-D-ribulose 5-phosphate => Indoleglycerol phosphate. 1-(2-Carboxyphenylamino)-1-deoxy-D-ribulose 5-phosphate <=> Indoleglycerol phosphate + CO2 + H2O (R03508, EC 4.1.1.48). Catalysed by indole-3-glycerol phosphate synthase: APA22_12200.
5. Indoleglycerol phosphate => L-Tryptophan. L-Serine + Indoleglycerol phosphate <=> L-Tryptophan + D-Glyceraldehyde 3-phosphate + H2O (R02722, EC 4.2.1.20). Catalysed by tryptophan synthase alpha chain: APA22_03120; tryptophan synthase beta chain: APA22_03110.

[Ornithine biosynthesis, glutamate => ornithine (module M00028, complete in this genome)]
1. L-Glutamate => N-Acetyl-L-glutamate. Acetyl-CoA + L-Glutamate <=> CoA + N-Acetyl-L-glutamate (R00259, EC 2.3.1.1). Catalysed by glutamate N-acetyltransferase / amino-acid N-acetyltransferase: argJ (APA22_26310).
2. N-Acetyl-L-glutamate => N-Acetyl-L-glutamate 5-phosphate. ATP + N-Acetyl-L-glutamate <=> ADP + N-Acetyl-L-glutamate 5-phosphate (R02649, EC 2.7.2.8). Catalysed by acetylglutamate kinase: APA22_06680.
3. N-Acetyl-L-glutamate 5-phosphate => N-Acetyl-L-glutamate 5-semialdehyde. N-Acetyl-L-glutamate 5-semialdehyde + Orthophosphate + NADP+ <=> N-Acetyl-L-glutamate 5-phosphate + NADPH + H+ (R03443, EC 1.2.1.38). Catalysed by N-acetyl-gamma-glutamyl-phosphate reductase: APA22_03310.
4. N-Acetyl-L-glutamate 5-semialdehyde => N-Acetylornithine. N-Acetylornithine + 2-Oxoglutarate <=> N-Acetyl-L-glutamate 5-semialdehyde + L-Glutamate (R02283, EC 2.6.1.11). Catalysed by acetylornithine/N-succinyldiaminopimelate aminotransferase: APA22_07300.
5. N-Acetylornithine => L-Ornithine. N-Acetylornithine + H2O <=> Acetate + L-Ornithine (R00669, EC 3.5.1.16). Catalysed by acetylornithine deacetylase: argE (APA22_41960). Alternatively: N-Acetylornithine + L-Glutamate <=> L-Ornithine + N-Acetyl-L-glutamate (R02282, EC 2.3.1.35). Catalysed by glutamate N-acetyltransferase / amino-acid N-acetyltransferase: argJ.

[Glycolysis, core module involving three-carbon compounds (module M00002, complete in this genome)]
1. Glycerone phosphate <=> D-Glyceraldehyde 3-phosphate. D-Glyceraldehyde 3-phosphate <=> Glycerone phosphate (R01015, EC 5.3.1.1). Catalysed by triosephosphate isomerase (TIM): APA22_12250.
2. D-Glyceraldehyde 3-phosphate <=> 3-Phospho-D-glyceroyl phosphate. D-Glyceraldehyde 3-phosphate + Orthophosphate + NAD+ <=> 3-Phospho-D-glyceroyl phosphate + NADH + H+ (R01061, EC 1.2.1.12). Catalysed by glyceraldehyde 3-phosphate dehydrogenase (phosphorylating): APA22_00380.
3. 3-Phospho-D-glyceroyl phosphate <=> 3-Phospho-D-glycerate. ATP + 3-Phospho-D-glycerate <=> ADP + 3-Phospho-D-glyceroyl phosphate (R01512, EC 2.7.2.3). Catalysed by phosphoglycerate kinase: APA22_00370.
4. 3-Phospho-D-glycerate <=> 2-Phospho-D-glycerate. 2-Phospho-D-glycerate <=> 3-Phospho-D-glycerate (R01518, EC 5.4.2.12). Catalysed by 2,3-bisphosphoglycerate-independent phosphoglycerate mutase: APA22_09840.
5. 2-Phospho-D-glycerate <=> Phosphoenolpyruvate. 2-Phospho-D-glycerate <=> Phosphoenolpyruvate + H2O (R00658, EC 4.2.1.11). Catalysed by enolase 1/2/3: APA22_10980.
6. Phosphoenolpyruvate => Pyruvate. ATP + Pyruvate <=> ADP + Phosphoenolpyruvate (R00200, EC 2.7.1.40). Catalysed by pyruvate kinase: APA22_06160.

[Threonine biosynthesis, aspartate => homoserine => threonine (module M00018, complete in this genome)]
1. L-Aspartate => 4-Phospho-L-aspartate. Reaction R00480 (APA22_11270), as in step 1 of module M00016.
2. 4-Phospho-L-aspartate => L-Aspartate 4-semialdehyde. Reaction R02291 (APA22_00300), as in step 2 of module M00016.
3. L-Aspartate 4-semialdehyde => L-Homoserine. L-Homoserine + NAD+ <=> L-Aspartate 4-semialdehyde + NADH + H+ (R01773, EC 1.1.1.3). Catalysed by homoserine dehydrogenase: APA22_21340. Alternatively: L-Homoserine + NADP+ <=> L-Aspartate 4-semialdehyde + NADPH + H+ (R01775, EC 1.1.1.3). Catalysed by homoserine dehydrogenase: APA22_21340.
4. L-Homoserine => O-Phospho-L-homoserine. ATP + L-Homoserine <=> ADP + O-Phospho-L-homoserine (R01771, EC 2.7.1.39). Catalysed by homoserine kinase type II: APA22_19760.
5. O-Phospho-L-homoserine => L-Threonine. O-Phospho-L-homoserine + H2O <=> L-Threonine + Orthophosphate (R01466, EC 4.2.3.1). Catalysed by threonine synthase: APA22_16770.

[Pentose phosphate pathway, non-oxidative phase, fructose-6P => ribose-5P (module M00007, complete in this genome)]
1. D-Fructose 6-phosphate + D-Glyceraldehyde 3-phosphate <=> D-Erythrose 4-phosphate + D-Xylulose 5-phosphate (R01067, EC 2.2.1.1). Catalysed by transketolase: APA22_00390, APA22_23110.
2. D-Erythrose 4-phosphate + D-Fructose 6-phosphate <=> Sedoheptulose 7-phosphate + D-Glyceraldehyde 3-phosphate. Sedoheptulose 7-phosphate + D-Glyceraldehyde 3-phosphate <=> D-Erythrose 4-phosphate + D-Fructose 6-phosphate (R08575, EC 2.2.1.2). Catalysed by transaldolase / glucose-6-phosphate isomerase: APA22_23120.
3. Sedoheptulose 7-phosphate + D-Glyceraldehyde 3-phosphate <=> D-Ribose 5-phosphate + D-Xylulose 5-phosphate (R01641, EC 2.2.1.1). Catalysed by transketolase: APA22_00390, APA22_23110.
4. D-Xylulose 5-phosphate <=> D-Ribulose 5-phosphate. D-Ribulose 5-phosphate <=> D-Xylulose 5-phosphate (R01529, EC 5.1.3.1). Catalysed by ribulose-phosphate 3-epimerase: APA22_08750.
5. D-Ribulose 5-phosphate <=> D-Ribose 5-phosphate. D-Ribose 5-phosphate <=> D-Ribulose 5-phosphate (R01056, EC 5.3.1.6). Catalysed by ribose 5-phosphate isomerase A: APA22_23160.

[Citrate cycle, first carbon oxidation, oxaloacetate => 2-oxoglutarate (module M00010, complete in this genome)]
1. Oxaloacetate + Acetyl-CoA => Citrate. Citrate + CoA <=> Acetyl-CoA + H2O + Oxaloacetate (R00351, EC 2.3.3.1, 2.3.3.5). Catalysed by citrate synthase: APA22_10670; 2-methylcitrate synthase: APA22_03600.
2. Citrate => Isocitrate. Citrate <=> cis-Aconitate + H2O (R01325, EC 4.2.1.3). Catalysed by aconitate hydratase: APA22_25120. Then: Isocitrate <=> cis-Aconitate + H2O (R01900, EC 4.2.1.3). Catalysed by aconitate hydratase: APA22_25120. Alternatively: Citrate <=> Isocitrate (R01324, EC 4.2.1.3). Catalysed by aconitate hydratase: APA22_25120.
3. Isocitrate => 2-Oxoglutarate. Isocitrate + NADP+ <=> Oxalosuccinate + NADPH + H+ (R01899, EC 1.1.1.42). Catalysed by isocitrate dehydrogenase: APA22_06250. Then: Oxalosuccinate <=> 2-Oxoglutarate + CO2 (R00268, EC 1.1.1.42). Catalysed by isocitrate dehydrogenase: APA22_06250. Alternatively: Isocitrate + NADP+ <=> 2-Oxoglutarate + CO2 + NADPH + H+ (R00267, EC 1.1.1.42). Catalysed by isocitrate dehydrogenase: APA22_06250. Alternatively: Isocitrate + NAD+ <=> 2-Oxoglutarate + CO2 + NADH + H+ (R00709, EC 1.1.1.41). Catalysed by isocitrate dehydrogenase (NAD+): APA22_10420.

[Serine biosynthesis, glycerate-3P => serine (module M00020, complete in this genome)]
1. 3-Phospho-D-glycerate <=> 3-Phosphonooxypyruvate. 3-Phospho-D-glycerate + NAD+ <=> 3-Phosphonooxypyruvate + NADH + H+ (R01513, EC 1.1.1.95). Catalysed by D-3-phosphoglycerate dehydrogenase / 2-oxoglutarate reductase: APA22_11910.
2. 3-Phosphonooxypyruvate <=> O-Phospho-L-serine. O-Phospho-L-serine + 2-Oxoglutarate <=> 3-Phosphonooxypyruvate + L-Glutamate (R04173, EC 2.6.1.52). Catalysed by phosphoserine aminotransferase: APA22_00230.
3. O-Phospho-L-serine => L-Serine. O-Phospho-L-serine + H2O <=> L-Serine + Orthophosphate (R00582, EC 3.1.3.3). Catalysed by phosphoserine phosphatase: APA22_19290.

[Proline biosynthesis, glutamate => proline (module M00015, complete in this genome)]
1. L-Glutamate => L-Glutamyl 5-phosphate. ATP + L-Glutamate <=> ADP + L-Glutamyl 5-phosphate (R00239, EC 2.7.2.11). Catalysed by glutamate 5-kinase: APA22_18840.
2. L-Glutamyl 5-phosphate => L-Glutamate 5-semialdehyde. L-Glutamate 5-semialdehyde + Orthophosphate + NADP+ <=> L-Glutamyl 5-phosphate + NADPH + H+ (R03313, EC 1.2.1.41). Catalysed by glutamate-5-semialdehyde dehydrogenase: APA22_03740.
3. L-Glutamate 5-semialdehyde => (S)-1-Pyrroline-5-carboxylate. L-Glutamate 5-semialdehyde <=> (S)-1-Pyrroline-5-carboxylate + H2O (R03314). Non-enzymatic.
4. (S)-1-Pyrroline-5-carboxylate => L-Proline. L-Proline + NADP+ <=> (S)-1-Pyrroline-5-carboxylate + NADPH + H+ (R01251, EC 1.5.1.2). Catalysed by pyrroline-5-carboxylate reductase: APA22_26410.

[Arginine biosynthesis, ornithine => arginine (module M00844, complete in this genome)]
1. Carbamoyl phosphate + L-Ornithine => L-Citrulline. Carbamoyl phosphate + L-Ornithine <=> Orthophosphate + L-Citrulline (R01398, EC 2.1.3.3). Catalysed by ornithine carbamoyltransferase: APA22_07290.
2. L-Citrulline + L-Aspartate => N-(L-Arginino)succinate. ATP + L-Citrulline + L-Aspartate <=> AMP + Diphosphate + N-(L-Arginino)succinate (R01954, EC 6.3.4.5). Catalysed by argininosuccinate synthase: APA22_14980.
3. N-(L-Arginino)succinate => L-Arginine + Fumarate. N-(L-Arginino)succinate <=> Fumarate + L-Arginine (R01086, EC 4.3.2.1). Catalysed by argininosuccinate lyase: APA22_08650.

[Cysteine biosynthesis, serine => cysteine (module M00021, complete in this genome)]
1. L-Serine => O-Acetyl-L-serine. L-Serine + Acetyl-CoA <=> O-Acetyl-L-serine + CoA (R00586, EC 2.3.1.30). Catalysed by serine O-acetyltransferase: APA22_17720.
2. O-Acetyl-L-serine + Hydrogen sulfide => L-Cysteine. O-Acetyl-L-serine + Hydrogen sulfide <=> L-Cysteine + Acetate (R00897, EC 2.5.1.47). Catalysed by cysteine synthase: APA22_07480, APA22_22700.

[Methionine biosynthesis, aspartate => homoserine => methionine (module M00017, partly present)]
1. L-Aspartate => 4-Phospho-L-aspartate. Reaction R00480 (APA22_11270), as in step 1 of module M00016.
2. 4-Phospho-L-aspartate => L-Aspartate 4-semialdehyde. Reaction R02291 (APA22_00300), as in step 2 of module M00016.
3. L-Aspartate 4-semialdehyde => L-Homoserine. Reaction R01773 (APA22_21340), as in step 3 of module M00018. Alternatively: Reaction R01775 (APA22_21340), as in step 3 of module M00018.
4. L-Homoserine => O-Succinyl-L-homoserine. Succinyl-CoA + L-Homoserine <=> CoA + O-Succinyl-L-homoserine (R01777, EC 2.3.1.46). Catalysed by homoserine O-acetyltransferase/O-succinyltransferase: APA22_06370.
5. O-Succinyl-L-homoserine => L-Cystathionine. Reaction R03260. No gene is listed for this step.
6. From the product of step 3: L-Homoserine => O-Phospho-L-homoserine. Reaction R01771 (APA22_19760), as in step 4 of module M00018.
7. O-Phospho-L-homoserine => L-Cystathionine. Reaction R13363. No gene is listed for this step.
8. L-Cystathionine => L-Homocysteine. L-Cystathionine + H2O <=> L-Homocysteine + Ammonia + Pyruvate (R01286, EC 4.4.1.13). Catalysed by cysteine-S-conjugate beta-lyase: APA22_11930.
9. L-Homocysteine => L-Methionine. 5-Methyltetrahydrofolate + L-Homocysteine <=> Tetrahydrofolate + L-Methionine (R00946, EC 2.1.1.13). Catalysed by 5-methyltetrahydrofolate--homocysteine methyltransferase: APA22_24490. Alternatively: 5-Methyltetrahydropteroyltri-L-glutamate + L-Homocysteine <=> Tetrahydropteroyltri-L-glutamate + L-Methionine (R04405, EC 2.1.1.14). Catalysed by 5-methyltetrahydropteroyltriglutamate--homocysteine methyltransferase: APA22_42270.

[Phenylalanine biosynthesis, chorismate => phenylpyruvate => phenylalanine (module M00024, partly present)]
1. Chorismate <=> Prephenate (R01715, EC 5.4.99.5). Catalysed by chorismate mutase: APA22_10690.
2. Prephenate => Phenylpyruvate. Prephenate <=> Phenylpyruvate + H2O + CO2 (R01373, EC 4.2.1.51). Catalysed by prephenate dehydratase: APA22_11870.
3. Phenylpyruvate => L-Phenylalanine. L-Phenylalanine + 2-Oxoglutarate <=> Phenylpyruvate + L-Glutamate (R00694, EC 2.6.1.1, 2.6.1.9). Catalysed by aspartate aminotransferase: APA22_19530, APA22_19540, APA22_20750; histidinol-phosphate aminotransferase: APA22_23090.

[Isoleucine biosynthesis, pyruvate => 2-oxobutanoate (module M00535, partly present)]
1. Pyruvate => (R)-2-Methylmalate. Reaction R07399. No gene is listed for this step.
2. (R)-2-Methylmalate => 2-Methylmaleate. (R)-2-Methylmalate <=> 2-Methylmaleate + H2O (R03896, EC 4.2.1.35). Catalysed by 3-isopropylmalate/(R)-2-methylmalate dehydratase large subunit: APA22_17130; 3-isopropylmalate/(R)-2-methylmalate dehydratase small subunit: APA22_17120.
3. 2-Methylmaleate => D-erythro-3-Methylmalate. 2-Methylmaleate + H2O <=> D-erythro-3-Methylmalate (R03898, EC 4.2.1.35). Catalysed by 3-isopropylmalate/(R)-2-methylmalate dehydratase large subunit: APA22_17130; 3-isopropylmalate/(R)-2-methylmalate dehydratase small subunit: APA22_17120.
4. D-erythro-3-Methylmalate => 2-Oxobutanoate. 2-Oxobutanoate + CO2 + NADH + H+ <=> D-erythro-3-Methylmalate + NAD+ (R00994, EC 1.1.1.85). Catalysed by 3-isopropylmalate dehydrogenase: APA22_17110.

[Further reactions]
N-Acetyl-L-citrulline => L-Citrulline. N-Acetyl-L-citrulline + H2O <=> Acetate + L-Citrulline (R09107, EC 3.5.1.16). Catalysed by acetylornithine deacetylase: argE.
L-Threonine => 2-Oxobutanoate. L-Threonine <=> 2-Oxobutanoate + Ammonia (R00996, EC 4.3.1.19). Catalysed by threonine dehydratase: APA22_09850.
L-Methionine => S-Adenosyl-L-methionine. Orthophosphate + Diphosphate + S-Adenosyl-L-methionine <=> ATP + L-Methionine + H2O (R00177, EC 2.5.1.6). Catalysed by S-adenosylmethionine synthetase: APA22_02930.
S-Adenosyl-L-homocysteine => S-Ribosyl-L-homocysteine. S-Adenosyl-L-homocysteine + H2O <=> S-Ribosyl-L-homocysteine + Adenine (R00194, EC 3.2.2.9). Catalysed by adenosylhomocysteine nucleosidase: APA22_01940.
D-Fructose 1,6-bisphosphate <=> D-Glyceraldehyde 3-phosphate. D-Fructose 1,6-bisphosphate <=> Glycerone phosphate + D-Glyceraldehyde 3-phosphate (R01068, EC 4.1.2.13). Catalysed by fructose-bisphosphate aldolase, class I: APA22_02600.
Prephenate => 3-(4-Hydroxyphenyl)pyruvate. Prephenate + NAD+ <=> 3-(4-Hydroxyphenyl)pyruvate + CO2 + NADH + H+ (R01728, EC 1.3.1.12). Catalysed by cyclohexadieny/prephenate dehydrogenase: APA22_02020.
3-(4-Hydroxyphenyl)pyruvate => L-Tyrosine. L-Tyrosine + 2-Oxoglutarate <=> 3-(4-Hydroxyphenyl)pyruvate + L-Glutamate (R00734, EC 2.6.1.1, 2.6.1.9). Catalysed by aspartate aminotransferase: APA22_19530, APA22_19540, APA22_20750; histidinol-phosphate aminotransferase: APA22_23090.
L-Arogenate => L-Tyrosine. L-Arogenate + NAD+ <=> L-Tyrosine + CO2 + NADH + H+ (R00732, EC 1.3.1.43). Catalysed by cyclohexadieny/prephenate dehydrogenase: APA22_02020.
L-Arogenate => L-Phenylalanine. L-Arogenate <=> L-Phenylalanine + H2O + CO2 (R00691, EC 4.2.1.51). Catalysed by prephenate dehydratase: APA22_11870.
D-Ribose 5-phosphate => 5-Phospho-alpha-D-ribose 1-diphosphate. ATP + D-Ribose 5-phosphate <=> AMP + 5-Phospho-alpha-D-ribose 1-diphosphate (R01049, EC 2.7.6.1). Catalysed by ribose-phosphate pyrophosphokinase: APA22_04120.
3-Methyl-2-oxobutanoic acid => alpha-Isopropylmalate. alpha-Isopropylmalate + CoA <=> Acetyl-CoA + 3-Methyl-2-oxobutanoic acid + H2O (R01213, EC 2.3.3.13). Catalysed by 2-isopropylmalate synthase: APA22_00770.
alpha-Isopropylmalate => (2R,3S)-3-Isopropylmalate. (2R,3S)-3-Isopropylmalate <=> alpha-Isopropylmalate (R10170, EC 4.2.1.33). Catalysed by 3-isopropylmalate/(R)-2-methylmalate dehydratase large subunit: APA22_17130; 3-isopropylmalate/(R)-2-methylmalate dehydratase small subunit: APA22_17120.
(2R,3S)-3-Isopropylmalate => 4-Methyl-2-oxopentanoate. (2R,3S)-3-Isopropylmalate + NAD+ <=> 4-Methyl-2-oxopentanoate + CO2 + NADH + H+ (R10052, EC 1.1.1.85). Catalysed by 3-isopropylmalate dehydrogenase: APA22_17110.
L-Aspartate <=> Oxaloacetate. L-Aspartate + 2-Oxoglutarate <=> Oxaloacetate + L-Glutamate (R00355, EC 2.6.1.1). Catalysed by aspartate aminotransferase: APA22_19530, APA22_19540, APA22_20750.
L-Aspartate => L-Alanine. L-Aspartate <=> L-Alanine + CO2 (R00397, EC 4.1.1.12). Catalysed by aspartate 4-decarboxylase: APA22_04430, APA22_15490.
L-Aspartate => L-Asparagine. ATP + L-Aspartate + L-Glutamine + H2O <=> AMP + Diphosphate + L-Asparagine + L-Glutamate (R00578, EC 6.3.5.4). Catalysed by asparagine synthase (glutamine-hydrolysing): APA22_17360.
L-Glutamate => L-Glutamine. ATP + L-Glutamate + Ammonia <=> ADP + Orthophosphate + L-Glutamine (R00253, EC 6.3.1.2). Catalysed by glutamine synthetase: APA22_06310.
L-Glutamine => L-Glutamate. 2 L-Glutamate + NADP+ <=> L-Glutamine + 2-Oxoglutarate + NADPH + H+ (R00114, EC 1.4.1.13). Catalysed by glutamate synthase (NADPH) large chain: APA22_19810; glutamate synthase (NADPH) small chain: APA22_19820.
L-Threonine <=> Glycine. L-Threonine <=> Glycine + Acetaldehyde (R00751, EC 4.1.2.48). Catalysed by threonine aldolase: APA22_03700.
Glycine <=> L-Serine. 5,10-Methylenetetrahydrofolate + Glycine + H2O <=> Tetrahydrofolate + L-Serine (R00945, EC 2.1.2.1). Catalysed by glycine hydroxymethyltransferase: APA22_19360.
L-Serine => Pyruvate. L-Serine <=> Pyruvate + Ammonia (R00220, EC 4.3.1.19). Catalysed by threonine dehydratase: APA22_09850.
(S)-1-Pyrroline-5-carboxylate => L-Proline. L-Proline + NAD+ <=> (S)-1-Pyrroline-5-carboxylate + NADH + H+ (R01248, EC 1.5.1.2). Catalysed by pyrroline-5-carboxylate reductase: APA22_26410.
O-Phospho-L-serine => L-Cysteine. O-Phospho-L-serine + Hydrogen sulfide <=> L-Cysteine + Orthophosphate (R07274, EC 2.5.1.47). Catalysed by cysteine synthase: APA22_07480, APA22_22700.
L-Histidinol => L-Histidine. L-Histidinol + 2 NAD+ + H2O <=> L-Histidine + 2 NADH + 2 H+ (R01158, EC 1.1.1.23). Catalysed by histidinol dehydrogenase: APA22_19890.
L-Leucine <=> 4-Methyl-2-oxopentanoate. L-Leucine + 2-Oxoglutarate <=> 4-Methyl-2-oxopentanoate + L-Glutamate (R01090, EC 2.6.1.42). Catalysed by branched-chain amino acid aminotransferase: APA22_19460, APA22_21420.

[Modules complete in this genome]
Valine/isoleucine biosynthesis, pyruvate => valine / 2-oxobutanoate => isoleucine (M00019)
Serine biosynthesis, glycerate-3P => serine (M00020)
Cysteine biosynthesis, serine => cysteine (M00021)
Shikimate pathway, phosphoenolpyruvate + erythrose-4P => chorismate (M00022)
Tryptophan biosynthesis, chorismate => tryptophan (M00023)
Histidine biosynthesis, PRPP => histidine (M00026)
Ornithine biosynthesis, glutamate => ornithine (M00028)
Citrate cycle, first carbon oxidation, oxaloacetate => 2-oxoglutarate (M00010)
Glycolysis, core module involving three-carbon compounds (M00002)
PRPP biosynthesis, ribose-5P => PRPP (M00005)
Pentose phosphate pathway, non-oxidative phase, fructose-6P => ribose-5P (M00007)
Proline biosynthesis, glutamate => proline (M00015)
Lysine biosynthesis, succinyl-DAP pathway, aspartate => lysine (M00016)
Threonine biosynthesis, aspartate => homoserine => threonine (M00018)
Isoleucine biosynthesis, threonine => 2-oxobutanoate => isoleucine (M00570)
Leucine biosynthesis, 2-oxoisovalerate => 2-oxoisocaproate (M00432)
Arginine biosynthesis, ornithine => arginine (M00844)
